# Nitrotoluene degradation - Pseudomonas monteilii SB3101
KEGG pathway pmot00633
Organism: Pseudomonas monteilii SB3101 (Prokaryotes > Bacteria > other Gammaproteobacteria > Pseudomonas)
Genes are placed on KEGG's reference pathway by orthology. The organism may not use every step.
Class: Metabolism > Xenobiotics biodegradation and metabolism

Reactions:
- Trinitrotoluene => 4-Hydroxylamino-2,6-dinitrotoluene. Trinitrotoluene + 2 NADPH + 2 H+ <=> 4-Hydroxylamino-2,6-dinitrotoluene + 2 NADP+ + H2O (R08014, EC 1.-.-.-). Catalysed by nitroreductase / dihydropteridine reductase: X970_15480; N-ethylmaleimide reductase: X970_08365.
- Trinitrotoluene => 4-Hydroxylamino-2,6-dinitrotoluene. Trinitrotoluene + 2 NADH + 2 H+ <=> 4-Hydroxylamino-2,6-dinitrotoluene + 2 NAD+ + H2O (R08017, EC 1.-.-.-). Catalysed by nitroreductase / dihydropteridine reductase: X970_15480; N-ethylmaleimide reductase: X970_08365.
- Trinitrotoluene => 2-Hydroxylamino-4,6-dinitrotoluene. Trinitrotoluene + 2 NADH + 2 H+ <=> 2-Hydroxylamino-4,6-dinitrotoluene + 2 NAD+ + H2O (R08042, EC 1.-.-.-). Catalysed by nitroreductase / dihydropteridine reductase: X970_15480; N-ethylmaleimide reductase: X970_08365.
